Fatty acid metabolism - Fischerella sp. NIES-3754
KEGG pathway fis01212
Organism: Fischerella sp. NIES-3754 (Prokaryotes > Bacteria > Cyanobacteriota > Fischerella)
Genes are placed on KEGG's reference pathway by orthology. The organism may not use every step.
Class: Pathway map

Fatty acid biosynthesis, elongation (module M00083, complete in this genome)
1. Acetyl-[acyl-carrier protein] + Malonyl-[acyl-carrier protein] => Acetoacetyl-[acp]. Acetyl-[acyl-carrier protein] + Malonyl-[acyl-carrier protein] <=> Acetoacetyl-[acp] + CO2 + Acyl-carrier protein (R04355, EC 2.3.1.179). Catalysed by 3-oxoacyl-[acyl-carrier-protein] synthase II: FIS3754_04820, FIS3754_47660.
2. Acetoacetyl-[acp] => (3R)-3-Hydroxybutanoyl-[acyl-carrier protein]. (3R)-3-Hydroxybutanoyl-[acyl-carrier protein] + NADP+ <=> Acetoacetyl-[acp] + NADPH + H+ (R04533, EC 1.1.1.100). Catalysed by 3-oxoacyl-[acyl-carrier protein] reductase: FIS3754_13900.
3. (3R)-3-Hydroxybutanoyl-[acyl-carrier protein] => But-2-enoyl-[acyl-carrier protein]. (3R)-3-Hydroxybutanoyl-[acyl-carrier protein] <=> But-2-enoyl-[acyl-carrier protein] + H2O (R04428, EC 4.2.1.59). Catalysed by 3-hydroxyacyl-[acyl-carrier-protein] dehydratase: FIS3754_38080.
4. But-2-enoyl-[acyl-carrier protein] => Butyryl-[acp]. Butyryl-[acp] + NAD+ <=> But-2-enoyl-[acyl-carrier protein] + NADH + H+ (R04429, EC 1.3.1.9). Catalysed by enoyl-[acyl-carrier protein] reductase I: FIS3754_47780. Alternatively: Butyryl-[acp] + NADP+ <=> But-2-enoyl-[acyl-carrier protein] + NADPH + H+ (R04430, EC 1.3.1.10). Catalysed by enoyl-[acyl-carrier protein] reductase I: FIS3754_47780.
5. Butyryl-[acp] + Malonyl-[acyl-carrier protein] => 3-Oxohexanoyl-[acp]. Butyryl-[acp] + Malonyl-[acyl-carrier protein] <=> 3-Oxohexanoyl-[acp] + CO2 + Acyl-carrier protein (R04952, EC 2.3.1.179). Catalysed by 3-oxoacyl-[acyl-carrier-protein] synthase II: FIS3754_04820, FIS3754_47660.
6. 3-Oxohexanoyl-[acp] => (3R)-3-Hydroxyhexanoyl-[acyl-carrier protein]. (3R)-3-Hydroxyhexanoyl-[acyl-carrier protein] + NADP+ <=> 3-Oxohexanoyl-[acp] + NADPH + H+ (R04953, EC 1.1.1.100). Catalysed by 3-oxoacyl-[acyl-carrier protein] reductase: FIS3754_13900.
7. (3R)-3-Hydroxyhexanoyl-[acyl-carrier protein] => trans-Hex-2-enoyl-[acp]. (3R)-3-Hydroxyhexanoyl-[acyl-carrier protein] <=> trans-Hex-2-enoyl-[acp] + H2O (R04954, EC 4.2.1.59). Catalysed by 3-hydroxyacyl-[acyl-carrier-protein] dehydratase: FIS3754_38080.
8. trans-Hex-2-enoyl-[acp] => Hexanoyl-[acp]. Hexanoyl-[acp] + NAD+ <=> trans-Hex-2-enoyl-[acp] + NADH + H+ (R04955, EC 1.3.1.9). Catalysed by enoyl-[acyl-carrier protein] reductase I: FIS3754_47780. Alternatively: Hexanoyl-[acp] + NADP+ <=> trans-Hex-2-enoyl-[acp] + NADPH + H+ (R04956, EC 1.3.1.10). Catalysed by enoyl-[acyl-carrier protein] reductase I: FIS3754_47780.
9. Hexanoyl-[acp] + Malonyl-[acyl-carrier protein] => 3-Oxooctanoyl-[acp]. Hexanoyl-[acp] + Malonyl-[acyl-carrier protein] <=> 3-Oxooctanoyl-[acp] + CO2 + Acyl-carrier protein (R04957, EC 2.3.1.179). Catalysed by 3-oxoacyl-[acyl-carrier-protein] synthase II: FIS3754_04820, FIS3754_47660.
10. 3-Oxooctanoyl-[acp] => (3R)-3-Hydroxyoctanoyl-[acyl-carrier protein]. (3R)-3-Hydroxyoctanoyl-[acyl-carrier protein] + NADP+ <=> 3-Oxooctanoyl-[acp] + NADPH + H+ (R04536, EC 1.1.1.100). Catalysed by 3-oxoacyl-[acyl-carrier protein] reductase: FIS3754_13900.
11. (3R)-3-Hydroxyoctanoyl-[acyl-carrier protein] => trans-Oct-2-enoyl-[acp]. (3R)-3-Hydroxyoctanoyl-[acyl-carrier protein] <=> trans-Oct-2-enoyl-[acp] + H2O (R04537, EC 4.2.1.59). Catalysed by 3-hydroxyacyl-[acyl-carrier-protein] dehydratase: FIS3754_38080.
12. trans-Oct-2-enoyl-[acp] => Octanoyl-[acp]. Octanoyl-[acp] + NAD+ <=> trans-Oct-2-enoyl-[acp] + NADH + H+ (R04958, EC 1.3.1.9). Catalysed by enoyl-[acyl-carrier protein] reductase I: FIS3754_47780. Alternatively: Octanoyl-[acp] + NADP+ <=> trans-Oct-2-enoyl-[acp] + NADPH + H+ (R04959, EC 1.3.1.10). Catalysed by enoyl-[acyl-carrier protein] reductase I: FIS3754_47780.
13. Octanoyl-[acp] + Malonyl-[acyl-carrier protein] => 3-Oxodecanoyl-[acp]. Octanoyl-[acp] + Malonyl-[acyl-carrier protein] <=> 3-Oxodecanoyl-[acp] + CO2 + Acyl-carrier protein (R04960, EC 2.3.1.179). Catalysed by 3-oxoacyl-[acyl-carrier-protein] synthase II: FIS3754_04820, FIS3754_47660.
14. 3-Oxodecanoyl-[acp] => (3R)-3-Hydroxydecanoyl-[acyl-carrier protein]. (3R)-3-Hydroxydecanoyl-[acyl-carrier protein] + NADP+ <=> 3-Oxodecanoyl-[acp] + NADPH (R04534, EC 1.1.1.100). Catalysed by 3-oxoacyl-[acyl-carrier protein] reductase: FIS3754_13900.
15. (3R)-3-Hydroxydecanoyl-[acyl-carrier protein] => trans-Dec-2-enoyl-[acp]. (3R)-3-Hydroxydecanoyl-[acyl-carrier protein] <=> trans-Dec-2-enoyl-[acp] + H2O (R04535, EC 4.2.1.59). Catalysed by 3-hydroxyacyl-[acyl-carrier-protein] dehydratase: FIS3754_38080.
16. trans-Dec-2-enoyl-[acp] => Decanoyl-[acp]. Decanoyl-[acp] + NAD+ <=> trans-Dec-2-enoyl-[acp] + NADH + H+ (R04961, EC 1.3.1.9). Catalysed by enoyl-[acyl-carrier protein] reductase I: FIS3754_47780. Alternatively: Decanoyl-[acp] + NADP+ <=> trans-Dec-2-enoyl-[acp] + NADPH + H+ (R04962, EC 1.3.1.10). Catalysed by enoyl-[acyl-carrier protein] reductase I: FIS3754_47780.
17. Decanoyl-[acp] + Malonyl-[acyl-carrier protein] => 3-Oxododecanoyl-[acp]. Decanoyl-[acp] + Malonyl-[acyl-carrier protein] <=> 3-Oxododecanoyl-[acp] + CO2 + Acyl-carrier protein (R04963, EC 2.3.1.179). Catalysed by 3-oxoacyl-[acyl-carrier-protein] synthase II: FIS3754_04820, FIS3754_47660.
18. 3-Oxododecanoyl-[acp] => (3R)-3-Hydroxydodecanoyl-[acyl-carrier protein]. (3R)-3-Hydroxydodecanoyl-[acyl-carrier protein] + NADP+ <=> 3-Oxododecanoyl-[acp] + NADPH + H+ (R04964, EC 1.1.1.100). Catalysed by 3-oxoacyl-[acyl-carrier protein] reductase: FIS3754_13900.
19. (3R)-3-Hydroxydodecanoyl-[acyl-carrier protein] => trans-Dodec-2-enoyl-[acp]. (3R)-3-Hydroxydodecanoyl-[acyl-carrier protein] <=> trans-Dodec-2-enoyl-[acp] + H2O (R04965, EC 4.2.1.59). Catalysed by 3-hydroxyacyl-[acyl-carrier-protein] dehydratase: FIS3754_38080.
20. trans-Dodec-2-enoyl-[acp] => Dodecanoyl-[acyl-carrier protein]. Dodecanoyl-[acyl-carrier protein] + NAD+ <=> trans-Dodec-2-enoyl-[acp] + NADH + H+ (R04724, EC 1.3.1.9). Catalysed by enoyl-[acyl-carrier protein] reductase I: FIS3754_47780. Alternatively: Dodecanoyl-[acyl-carrier protein] + NADP+ <=> trans-Dodec-2-enoyl-[acp] + NADPH + H+ (R04725, EC 1.3.1.10). Catalysed by enoyl-[acyl-carrier protein] reductase I: FIS3754_47780.
21. Dodecanoyl-[acyl-carrier protein] + Malonyl-[acyl-carrier protein] => 3-Oxotetradecanoyl-[acp]. Dodecanoyl-[acyl-carrier protein] + Malonyl-[acyl-carrier protein] <=> 3-Oxotetradecanoyl-[acp] + CO2 + Acyl-carrier protein (R04726, EC 2.3.1.179). Catalysed by 3-oxoacyl-[acyl-carrier-protein] synthase II: FIS3754_04820, FIS3754_47660.
22. 3-Oxotetradecanoyl-[acp] => (3R)-3-Hydroxytetradecanoyl-[acyl-carrier protein]. (3R)-3-Hydroxytetradecanoyl-[acyl-carrier protein] + NADP+ <=> 3-Oxotetradecanoyl-[acp] + NADPH + H+ (R04566, EC 1.1.1.100). Catalysed by 3-oxoacyl-[acyl-carrier protein] reductase: FIS3754_13900.
23. (3R)-3-Hydroxytetradecanoyl-[acyl-carrier protein] => trans-Tetradec-2-enoyl-[acp]. (3R)-3-Hydroxytetradecanoyl-[acyl-carrier protein] <=> trans-Tetradec-2-enoyl-[acp] + H2O (R04568, EC 4.2.1.59). Catalysed by 3-hydroxyacyl-[acyl-carrier-protein] dehydratase: FIS3754_38080.
24. trans-Tetradec-2-enoyl-[acp] => Tetradecanoyl-[acp]. Tetradecanoyl-[acp] + NAD+ <=> trans-Tetradec-2-enoyl-[acp] + NADH + H+ (R04966, EC 1.3.1.9). Catalysed by enoyl-[acyl-carrier protein] reductase I: FIS3754_47780. Alternatively: Tetradecanoyl-[acp] + NADP+ <=> trans-Tetradec-2-enoyl-[acp] + NADPH + H+ (R04967, EC 1.3.1.10). Catalysed by enoyl-[acyl-carrier protein] reductase I: FIS3754_47780.
25. Tetradecanoyl-[acp] + Malonyl-[acyl-carrier protein] => 3-Oxohexadecanoyl-[acp]. Tetradecanoyl-[acp] + Malonyl-[acyl-carrier protein] <=> 3-Oxohexadecanoyl-[acp] + CO2 + Acyl-carrier protein (R04968, EC 2.3.1.179). Catalysed by 3-oxoacyl-[acyl-carrier-protein] synthase II: FIS3754_04820, FIS3754_47660.
26. 3-Oxohexadecanoyl-[acp] => (3R)-3-Hydroxypalmitoyl-[acyl-carrier protein]. (3R)-3-Hydroxypalmitoyl-[acyl-carrier protein] + NADP+ <=> 3-Oxohexadecanoyl-[acp] + NADPH + H+ (R04543, EC 1.1.1.100). Catalysed by 3-oxoacyl-[acyl-carrier protein] reductase: FIS3754_13900.
27. (3R)-3-Hydroxypalmitoyl-[acyl-carrier protein] => trans-Hexadec-2-enoyl-[acp]. (3R)-3-Hydroxypalmitoyl-[acyl-carrier protein] <=> trans-Hexadec-2-enoyl-[acp] + H2O (R04544, EC 4.2.1.59). Catalysed by 3-hydroxyacyl-[acyl-carrier-protein] dehydratase: FIS3754_38080.
28. trans-Hexadec-2-enoyl-[acp] => Hexadecanoyl-[acp]. Hexadecanoyl-[acp] + NAD+ <=> trans-Hexadec-2-enoyl-[acp] + NADH + H+ (R04969, EC 1.3.1.9). Catalysed by enoyl-[acyl-carrier protein] reductase I: FIS3754_47780. Alternatively: Hexadecanoyl-[acp] + NADP+ <=> trans-Hexadec-2-enoyl-[acp] + NADPH + H+ (R04970, EC 1.3.1.10). Catalysed by enoyl-[acyl-carrier protein] reductase I: FIS3754_47780.

Fatty acid biosynthesis, initiation (module M00082, complete in this genome)
1. Acetyl-CoA => Malonyl-CoA. ATP + Acetyl-CoA + HCO3- <=> ADP + Orthophosphate + Malonyl-CoA (R00742, EC 6.4.1.2). Catalysed by acetyl-CoA carboxylase, biotin carboxylase subunit: FIS3754_20060; acetyl-CoA carboxylase carboxyl transferase subunit alpha: FIS3754_06330; acetyl-CoA carboxylase carboxyl transferase subunit beta: FIS3754_34690; acetyl-CoA carboxylase biotin carboxyl carrier protein: FIS3754_17310.
2. Malonyl-CoA => Malonyl-[acyl-carrier protein]. Malonyl-CoA + Acyl-carrier protein <=> CoA + Malonyl-[acyl-carrier protein] (R01626, EC 2.3.1.39). Catalysed by [acyl-carrier-protein] S-malonyltransferase: FIS3754_30840.
3. From the substrate of step 1: Acetyl-CoA => Acetyl-[acyl-carrier protein]. Reaction R01624. No gene is listed for this step.
4. Acetyl-[acyl-carrier protein] + Malonyl-[acyl-carrier protein] => Acetoacetyl-[acp]. Reaction R04355 (FIS3754_04820, FIS3754_47660), as in step 1 of module M00083.
- Alternative to steps 3-4: Acetyl-CoA + Malonyl-[acyl-carrier protein] => Acetoacetyl-[acp]. Acetyl-CoA + Malonyl-[acyl-carrier protein] <=> Acetoacetyl-[acp] + CoA + CO2 (R10707, EC 2.3.1.180). Catalysed by 3-oxoacyl-[acyl-carrier-protein] synthase III: FIS3754_30830, FIS3754_48990.

beta-Oxidation (module M00087, partly present)
1. Palmitoyl-CoA => trans-Hexadec-2-enoyl-CoA. Palmitoyl-CoA + FAD <=> trans-Hexadec-2-enoyl-CoA + FADH2 (R01279, EC 1.3.99.-). Catalysed by acyl-CoA dehydrogenase: FIS3754_17650.
2. trans-Hexadec-2-enoyl-CoA <=> (S)-3-Hydroxyhexadecanoyl-CoA. Reaction R04738. No gene is listed for this step.
3. (S)-3-Hydroxyhexadecanoyl-CoA <=> 3-Oxopalmitoyl-CoA. (S)-3-Hydroxyhexadecanoyl-CoA + NAD+ <=> 3-Oxopalmitoyl-CoA + NADH + H+ (R04737, EC 1.1.1.35). Catalysed by 3-hydroxyacyl-CoA dehydrogenase: FIS3754_17670.
4. 3-Oxopalmitoyl-CoA <=> Tetradecanoyl-CoA + Acetyl-CoA. Tetradecanoyl-CoA + Acetyl-CoA <=> CoA + 3-Oxopalmitoyl-CoA (R03991, EC 2.3.1.16). Catalysed by acetyl-CoA acyltransferase: FIS3754_17660.
5. Tetradecanoyl-CoA => trans-Tetradec-2-enoyl-CoA. Tetradecanoyl-CoA + FAD <=> trans-Tetradec-2-enoyl-CoA + FADH2 (R03990, EC 1.3.99.-). Catalysed by acyl-CoA dehydrogenase: FIS3754_17650.
6. trans-Tetradec-2-enoyl-CoA <=> (S)-3-Hydroxytetradecanoyl-CoA. Reaction R04740. No gene is listed for this step.
7. (S)-3-Hydroxytetradecanoyl-CoA <=> 3-Oxotetradecanoyl-CoA. (S)-3-Hydroxytetradecanoyl-CoA + NAD+ <=> 3-Oxotetradecanoyl-CoA + NADH (R04739, EC 1.1.1.35). Catalysed by 3-hydroxyacyl-CoA dehydrogenase: FIS3754_17670.
8. 3-Oxotetradecanoyl-CoA <=> Lauroyl-CoA + Acetyl-CoA. Lauroyl-CoA + Acetyl-CoA <=> CoA + 3-Oxotetradecanoyl-CoA (R03858, EC 2.3.1.16). Catalysed by acetyl-CoA acyltransferase: FIS3754_17660.
9. Lauroyl-CoA => 2-trans-Dodecenoyl-CoA. Lauroyl-CoA + FAD <=> 2-trans-Dodecenoyl-CoA + FADH2 (R03857, EC 1.3.99.-). Catalysed by acyl-CoA dehydrogenase: FIS3754_17650.
10. 2-trans-Dodecenoyl-CoA <=> (S)-3-Hydroxydodecanoyl-CoA. Reaction R04170. No gene is listed for this step.
11. (S)-3-Hydroxydodecanoyl-CoA <=> 3-Oxododecanoyl-CoA. (S)-3-Hydroxydodecanoyl-CoA + NAD+ <=> 3-Oxododecanoyl-CoA + NADH + H+ (R04741, EC 1.1.1.35). Catalysed by 3-hydroxyacyl-CoA dehydrogenase: FIS3754_17670.
12. 3-Oxododecanoyl-CoA <=> Decanoyl-CoA + Acetyl-CoA. Decanoyl-CoA + Acetyl-CoA <=> CoA + 3-Oxododecanoyl-CoA (R04742, EC 2.3.1.16). Catalysed by acetyl-CoA acyltransferase: FIS3754_17660.
13. Decanoyl-CoA => trans-Dec-2-enoyl-CoA. Decanoyl-CoA + FAD <=> trans-Dec-2-enoyl-CoA + FADH2 (R04754, EC 1.3.99.-). Catalysed by acyl-CoA dehydrogenase: FIS3754_17650.
14. trans-Dec-2-enoyl-CoA <=> (S)-Hydroxydecanoyl-CoA. Reaction R04744. No gene is listed for this step.
15. (S)-Hydroxydecanoyl-CoA <=> 3-Oxodecanoyl-CoA. (S)-Hydroxydecanoyl-CoA + NAD+ <=> 3-Oxodecanoyl-CoA + NADH + H+ (R04743, EC 1.1.1.35). Catalysed by 3-hydroxyacyl-CoA dehydrogenase: FIS3754_17670.
16. 3-Oxodecanoyl-CoA <=> Octanoyl-CoA + Acetyl-CoA. Octanoyl-CoA + Acetyl-CoA <=> CoA + 3-Oxodecanoyl-CoA (R03778, EC 2.3.1.16). Catalysed by acetyl-CoA acyltransferase: FIS3754_17660.
17. Octanoyl-CoA => trans-Oct-2-enoyl-CoA. Octanoyl-CoA + FAD <=> trans-Oct-2-enoyl-CoA + FADH2 (R03777, EC 1.3.99.-). Catalysed by acyl-CoA dehydrogenase: FIS3754_17650.
18. trans-Oct-2-enoyl-CoA <=> (S)-3-Hydroxyoctanoyl-CoA. Reaction R04746. No gene is listed for this step.
19. (S)-3-Hydroxyoctanoyl-CoA <=> 3-Oxooctanoyl-CoA. (S)-3-Hydroxyoctanoyl-CoA + NAD+ <=> 3-Oxooctanoyl-CoA + NADH + H+ (R04745, EC 1.1.1.35). Catalysed by 3-hydroxyacyl-CoA dehydrogenase: FIS3754_17670.
20. 3-Oxooctanoyl-CoA <=> Hexanoyl-CoA + Acetyl-CoA. Hexanoyl-CoA + Acetyl-CoA <=> CoA + 3-Oxooctanoyl-CoA (R04747, EC 2.3.1.16). Catalysed by acetyl-CoA acyltransferase: FIS3754_17660.
21. Hexanoyl-CoA => trans-Hex-2-enoyl-CoA. Hexanoyl-CoA + FAD <=> trans-Hex-2-enoyl-CoA + FADH2 (R04751, EC 1.3.99.-). Catalysed by acyl-CoA dehydrogenase: FIS3754_17650.
22. trans-Hex-2-enoyl-CoA <=> (S)-Hydroxyhexanoyl-CoA. Reaction R04749. No gene is listed for this step.
23. (S)-Hydroxyhexanoyl-CoA <=> 3-Oxohexanoyl-CoA. (S)-Hydroxyhexanoyl-CoA + NAD+ <=> 3-Oxohexanoyl-CoA + NADH + H+ (R04748, EC 1.1.1.35). Catalysed by 3-hydroxyacyl-CoA dehydrogenase: FIS3754_17670.
24. 3-Oxohexanoyl-CoA <=> Butanoyl-CoA + Acetyl-CoA. Acetyl-CoA + Butanoyl-CoA <=> CoA + 3-Oxohexanoyl-CoA (R01177, EC 2.3.1.16). Catalysed by acetyl-CoA acyltransferase: FIS3754_17660.
25. Butanoyl-CoA <=> Crotonoyl-CoA. Butanoyl-CoA + FAD <=> FADH2 + Crotonoyl-CoA (R01175, EC 1.3.99.-). Catalysed by acyl-CoA dehydrogenase: FIS3754_17650.
26. Crotonoyl-CoA <=> (S)-3-Hydroxybutanoyl-CoA. Reaction R03026. No gene is listed for this step.
27. (S)-3-Hydroxybutanoyl-CoA <=> Acetoacetyl-CoA. (S)-3-Hydroxybutanoyl-CoA + NAD+ <=> Acetoacetyl-CoA + NADH + H+ (R01975, EC 1.1.1.35). Catalysed by 3-hydroxyacyl-CoA dehydrogenase: FIS3754_17670.
28. Acetoacetyl-CoA <=> Acetyl-CoA. 2 Acetyl-CoA <=> CoA + Acetoacetyl-CoA (R00238, EC 2.3.1.16). Catalysed by acetyl-CoA acyltransferase: FIS3754_17660.

Further reactions
- Hexadecanoic acid => Palmitoyl-CoA. ATP + Hexadecanoic acid + CoA <=> AMP + Palmitoyl-CoA + Diphosphate (R01280, EC 6.2.1.3). Catalysed by long-chain-fatty-acid---CoA ligase: FIS3754_17680, FIS3754_38210.
- Hexadecanoyl-[acp] => 3-Oxostearoyl-[acp]. Hexadecanoyl-[acp] + Malonyl-[acyl-carrier protein] <=> 3-Oxostearoyl-[acp] + Acyl-carrier protein + CO2 (R07762, EC 2.3.1.179). Catalysed by 3-oxoacyl-[acyl-carrier-protein] synthase II: FIS3754_04820, FIS3754_47660.
- 3-Oxostearoyl-[acp] => (3R)-3-Hydroxyoctadecanoyl-[acyl-carrier protein]. 3-Oxostearoyl-[acp] + NADPH + H+ <=> (3R)-3-Hydroxyoctadecanoyl-[acyl-carrier protein] + NADP+ (R07763, EC 1.1.1.100). Catalysed by 3-oxoacyl-[acyl-carrier protein] reductase: FIS3754_13900.
- (3R)-3-Hydroxyoctadecanoyl-[acyl-carrier protein] => (2E)-Octadecenoyl-[acp]. (3R)-3-Hydroxyoctadecanoyl-[acyl-carrier protein] <=> (2E)-Octadecenoyl-[acp] + H2O (R07764, EC 2.3.1.-, 4.2.1.-). Catalysed by 3-hydroxyacyl-[acyl-carrier-protein] dehydratase: FIS3754_38080.
- (2E)-Octadecenoyl-[acp] => Octadecanoyl-[acyl-carrier protein]. (2E)-Octadecenoyl-[acp] + NADH + H+ <=> Octadecanoyl-[acyl-carrier protein] + NAD+ (R07765, EC 1.3.1.9). Catalysed by enoyl-[acyl-carrier protein] reductase I: FIS3754_47780.

Modules complete in this genome
- beta-Oxidation, acyl-CoA synthesis (M00086)
- Fatty acid biosynthesis, initiation (M00082)
- Fatty acid biosynthesis, elongation (M00083)
